DBVPG1788 (cdanielmachado/yeast_36_strains): Transport, Mitochondrial
Organism: Saccharomyces cerevisiae S288C
119 reactions and 21 genes.
The model file names no subsystems; reactions are grouped by the subsystem or pathway that their identifiers have in BiGG, VMH, KEGG or MetaCyc, so a group may be only a fragment of its pathway.

reaction | equation | compartment | EC | gene rule | PMID
2DDA7Ptm: 2 Dehydro 3 deoxy D arabino heptonate7 phohsphate mitochondrial transport via diffusion | 2-Dehydro-3-deoxy-D-arabino-heptonate 7-phosphate [cytosol] <-> 2-Dehydro-3-deoxy-D-arabino-heptonate 7-phosphate [mitochondria] | several | - | - | -
2DHPtm: 2 Dehydropantoate mitochondrial transport | 2-Dehydropantoate [cytosol] <-> 2-Dehydropantoate [mitochondria] | several | - | - | -
2MBALDtm: 2 Methylbutanal transport  mitochondrial | 2 methylbutyraldehyde [cytosol] <-> 2 methylbutyraldehyde [mitochondria] | several | - | - | -
2MBTOHtm: 2 methyl 1 butanol transport  mitochondrial | 2 methyl 1 butanol [cytosol] <-> 2 methyl 1 butanol [mitochondria] | several | - | - | -
2MPPALtm: 2 methylpropanal transport  mitochondrial | 2 methylpropanal [cytosol] <-> 2 methylpropanal [mitochondria] | several | - | - | -
2OBUTtm: 2obut transporter  mitochondrial | 2-Oxobutanoate [cytosol] <-> 2-Oxobutanoate [mitochondria] | several | - | - | -
2OXOADPtim: 2 oxoadipate transport out of mitochondria via diffusion | 2 Oxoadipate [mitochondria] -> 2 Oxoadipate [cytosol] | several | - | - | -
2PHETOHtm: 2 phenylethanol reversible transport  mitochondrial | 2 phenylethanol [mitochondria] <-> 2 phenylethanol [cytosol] | several | - | - | -
34HPPt2m: 3  4 hydroxyphenyl pyruvate mitochondrial transport via proton symport | 3-(4-Hydroxyphenyl)pyruvate [cytosol] + H+ [cytosol] <-> 3-(4-Hydroxyphenyl)pyruvate [mitochondria] + H+ [mitochondria] | several | - | - | -
3C3HMPtm: 2 Isopropylmalate transport  diffusion  mitochondrial | 3-Carboxy-3-hydroxy-4-methylpentanoate [cytosol] <-> 3-Carboxy-3-hydroxy-4-methylpentanoate [mitochondria] | several | - | - | -
3C4MOPtm: 3 Carboxy 4 methyl 2 oxopentanoate transport  diffusion  mitochondrial | 3-Carboxy-4-methyl-2-oxopentanoate [cytosol] <-> 3-Carboxy-4-methyl-2-oxopentanoate [mitochondria] | several | - | - | -
3DH5HPBtm: 3 Hexaprenyl 4 5 dihydroxybenzoate transport  mitochondrial | 3 Hexaprenyl 4 5 dihydroxybenzoate [cytosol] <-> 3 Hexaprenyl 4 5 dihydroxybenzoate [mitochondria] | several | - | - | -
3MBALDtm: 3 methylbutanal transport  mitochondrial | 3 Methylbutanal [cytosol] <-> 3 Methylbutanal [mitochondria] | several | - | - | -
3MOBtm: 3 methyl 2 oxobutanoate transport  diffusion  mitochondrial | 3-Methyl-2-oxobutanoate [cytosol] <-> 3-Methyl-2-oxobutanoate [mitochondria] | several | - | - | -
3MOPtm: 3 Methyl 2 oxopentanoate transport  diffusion  mitochondrial | (S)-3-Methyl-2-oxopentanoate [cytosol] <-> (S)-3-Methyl-2-oxopentanoate [mitochondria] | several | - | - | -
3OPHB_5tm: 3 Octaprenyl 4 hydroxybenzoate mitochondrial transport | 3 Hexaprenyl 4 hydroxybenzoate [cytosol] <-> 3 Hexaprenyl 4 hydroxybenzoate [mitochondria] | several | - | - | -
4ABUTNtm: 4 aminobutanal mitochondrial transport via diffusion | 4-Aminobutanal [cytosol] <-> 4-Aminobutanal [mitochondria] | several | - | - | -
4ABUTtm: 4 aminobutanoate mitochondrial transport via diffusion | 4-Aminobutanoate [cytosol] <-> 4-Aminobutanoate [mitochondria] | several | - | - | -
4ABZtm: 4 Aminobenzoate mitochondrial transport via diffusion | 4-Aminobenzoate [cytosol] <-> 4-Aminobenzoate [mitochondria] | several | - | - | -
4H2OGLTtm: 4 hydroxy 2 oxoglutarate mitochondrial transport via diffusion | 4 Hydroxy 2 oxoglutarate [cytosol] <-> 4 Hydroxy 2 oxoglutarate [mitochondria] | several | - | - | -
4HBZtm: 4 Hydroxybenzoate mitochondrial transport | 4-Hydroxybenzoate [cytosol] <-> 4-Hydroxybenzoate [mitochondria] | several | - | - | -
4HPRO_LTtm: Trans 4 hydroxy L proline mitochondrial transport via diffusion | Trans 4 Hydroxy L proline [cytosol] <-> Trans 4 Hydroxy L proline [mitochondria] | several | - | - | -
ACALDtm: Acetaldehyde mitochondrial diffusion | Acetaldehyde [mitochondria] <-> Acetaldehyde [cytosol] | several | - | - | -
ACRNtm: O acetylcarnintine transport into mitochondria via diffusion | O Acetylcarnitine [cytosol] -> O Acetylcarnitine [mitochondria] | several | - | - | -
ACtm: Acetate transport  mitochondrial | Acetate [cytosol] <-> Acetate [mitochondria] | several | - | - | -
ADEtm: Adenine reversible transport  mitochondria | Adenine [cytosol] <-> Adenine [mitochondria] | several | - | - | -
AHCYStm: S adenosyl L homocysteine reversible transport  mitochondrial | S-Adenosyl-L-homocysteine [cytosol] <-> S-Adenosyl-L-homocysteine [mitochondria] | several | - | - | -
ALAtmi: Alanine transport from mitochondia to cytoplasm | L-Alanine [mitochondria] -> L-Alanine [cytosol] | several | - | - | -
AMETtm: S Adenosyl L methionine reversible transport  mitochondrial | S-Adenosyl-L-methionine [cytosol] <-> S-Adenosyl-L-methionine [mitochondria] | several | - | PET8 [YNL003C] | -
ARGt2m: Arginine mitochondrial transport via proton symport | L-Arginine [cytosol] + H+ [cytosol] <-> L-Arginine [mitochondria] + H+ [mitochondria] | several | - | - | -
ASNt2m: Asparagine mitochondrial transport via proton transport | L-Asparagine [cytosol] + H+ [cytosol] <-> L-Asparagine [mitochondria] + H+ [mitochondria] | several | - | - | -
ATPtm_H: ADPATP transporter  mitochondrial | ADP [cytosol] + ATP [mitochondria] + H+ [cytosol] -> ADP [mitochondria] + ATP [cytosol] + H+ [mitochondria] | several | - | PET9 [YBL030C] or AAC3 [YBR085W] or AAC1 [YMR056C] | -
CITtbm: Citrate transport  mitochondrial | Citrate [cytosol] + Phosphoenolpyruvate [mitochondria] <-> Citrate [mitochondria] + Phosphoenolpyruvate [cytosol] | several | - | CTP1 [YBR291C] | -
CITtam: Citrate transport  mitochondrial | Citrate [cytosol] + L-Malate [mitochondria] <-> Citrate [mitochondria] + L-Malate [cytosol] | several | - | CTP1 [YBR291C] or unknown gene | -
CITtcm: Citrate transport  mitochondrial | Citrate [cytosol] + Isocitrate [mitochondria] <-> Citrate [mitochondria] + Isocitrate [cytosol] | several | - | CTP1 [YBR291C] | -
MALtm: Malate transport  mitochondrial | L-Malate [cytosol] + Phosphate [mitochondria] <-> L-Malate [mitochondria] + Phosphate [cytosol] | several | - | DIC1 [YLR348C] | -
CO2tm: CO2 transport  diffusion   mitochondrial | CO2 [cytosol] <-> CO2 [mitochondria] | several | - | - | -
COAtim: CoA transporter  mitochondrial   irreversible | CoA [cytosol] -> CoA [mitochondria] | several | - | LEU5 [YHR002W] | -
CRNCARtm: Carnithine acetylcarnithine carrier  mitochondrial | O Acetylcarnitine [cytosol] + L-Carnitine [mitochondria] -> O Acetylcarnitine [mitochondria] + L-Carnitine [cytosol] | several | - | CRC1 [YOR100C] | -
CRNtim: L carnitine transport out of mitochondria via diffusion | L-Carnitine [mitochondria] -> L-Carnitine [cytosol] | several | - | - | -
CTPtm: CTPCMP antiport | CMP [mitochondria] + CTP [cytosol] + 2 H+ [cytosol] -> CMP [cytosol] + CTP [mitochondria] + 2 H+ [mitochondria] | several | - | RIM2 [YBR192W] | -
DHAPtm: Dihydroxyacetone phosphate transport  mitochondrial | Dihydroxyacetone phosphate [mitochondria] -> Dihydroxyacetone phosphate [cytosol] | several | - | - | -
DHFtm: Dihydrofolate reversible mitochondrial transport | 7,8-Dihydrofolate [cytosol] <-> 7,8-Dihydrofolate [mitochondria] | several | - | - | -
DHNPTtm: Dhnpt mitochondrial transport | Dihydroneopterin [cytosol] <-> Dihydroneopterin [mitochondria] | several | 5.1.99. | - | -
DHPTtm: Dihydropteroate mitochondrial transport via diffusion | Dihydropteroate [cytosol] <-> Dihydropteroate [mitochondria] | several | - | - | -
D_LACtm: D lactate transport  mitochondrial | H+ [cytosol] + D-Lactate [cytosol] <-> H+ [mitochondria] + D-Lactate [mitochondria] | several | - | - | -
D_LACt2m: D lactatepyruvate antiport  mitochondrial | D-Lactate [cytosol] + Pyruvate [mitochondria] <-> D-Lactate [mitochondria] + Pyruvate [cytosol] | several | - | - | -
PYRt2m: Pyruvate mitochondrial transport via proton symport | H+ [cytosol] + Pyruvate [cytosol] <-> H+ [mitochondria] + Pyruvate [mitochondria] | several | - | - | -
E4HGLUtm: L erythro 4 hydroxyglutamate mitochondrial transport via diffusion | L erythro 4 Hydroxyglutamate [cytosol] <-> L erythro 4 Hydroxyglutamate [mitochondria] | several | - | - | -
E4Ptm: D erythrose 4 phosphate mtiochondrial transport via diffusion | D-Erythrose 4-phosphate [cytosol] <-> D-Erythrose 4-phosphate [mitochondria] | several | - | - | -
ETOHtm: Ethanol transport to mitochondria  diffusion | Ethanol [cytosol] <-> Ethanol [mitochondria] | several | - | - | -
FA120ACPtm: Fatty acyl ACP mitochondrial transport | Dodecanoyl-ACP (n-C12:0ACP) [mitochondria] -> Dodecanoyl-ACP (n-C12:0ACP) [cytosol] | several | - | - | -
FA140ACPtm: Fatty acyl ACP mitochondrial transport | Myristoyl-ACP (n-C14:0ACP) [mitochondria] -> Myristoyl-ACP (n-C14:0ACP) [cytosol] | several | - | - | -
FA141ACPtm: Fatty acyl ACP mitochondrial transport | Cis-tetradec-7-enoyl-[acyl-carrier protein] (n-C14:1) [mitochondria] -> Cis-tetradec-7-enoyl-[acyl-carrier protein] (n-C14:1) [cytosol] | several | - | - | -
FA160ACPtm: Fatty acyl ACP mitochondrial transport | Palmitoyl-ACP (n-C16:0ACP) [mitochondria] -> Palmitoyl-ACP (n-C16:0ACP) [cytosol] | several | - | - | -
FA161ACPtm: Fatty acyl ACP mitochondrial transport | Cis-hexadec-9-enoyl-[acyl-carrier protein] (n-C16:1) [mitochondria] -> Cis-hexadec-9-enoyl-[acyl-carrier protein] (n-C16:1) [cytosol] | several | - | - | -
FA180ACPtm: Fatty acyl ACP mitochondrial transport | Octadecanoyl-ACP (n-C18:0ACP) [mitochondria] -> Octadecanoyl-ACP (n-C18:0ACP) [cytosol] | several | - | - | -
FA181ACPtm: Fatty acyl ACP mitochondrial transport | Cis-octadec-11-enoyl-[acyl-carrier protein] (n-C18:1) [mitochondria] -> Cis-octadec-11-enoyl-[acyl-carrier protein] (n-C18:1) [cytosol] | several | - | - | -
FA182ACPtm: Fatty acyl ACP mitochondrial transport | Octadecynoyl ACP n C182ACP [mitochondria] -> Octadecynoyl ACP n C182ACP [cytosol] | several | - | - | -
FADFMNtm: FADFMN antiport | FAD [cytosol] + FMN [mitochondria] -> FAD [mitochondria] + FMN [cytosol] | several | - | FLX1 [YIL134W] | -
FORtm: Formate mitochondrial transport | Formate [mitochondria] -> Formate [cytosol] | several | - | - | -
FRDPtm: Farnesyl diphosphate transport  mitochondrial | Farnesyl diphosphate [cytosol] <-> Farnesyl diphosphate [mitochondria] | several | - | - | -
GCALDtm: Glycoaldehyde mitochondrial transport | Glycolaldehyde [cytosol] <-> Glycolaldehyde [mitochondria] | several | - | - | -
GLUt5m: L glutamate transport into mitochondria via hydroxide ion antiport | L-Glutamate [cytosol] + Hydroxide ion [mitochondria] -> L-Glutamate [mitochondria] + Hydroxide ion [cytosol] | several | - | - | -
PIt5m: Phosphate transport via hydroxide ion symport  mitochondrial | Hydroxide ion [mitochondria] + Phosphate [cytosol] <-> Hydroxide ion [cytosol] + Phosphate [mitochondria] | several | - | PIC2 [YER053C] | -
GLUt7m: Glutamate transport  uniporter   mitochondrial | L-Glutamate [cytosol] -> L-Glutamate [mitochondria] | several | - | AGC1 [YPR021C] | -
GLYC3Ptm: Glycerol 3 phosphate shuttle | Glycerol 3-phosphate [cytosol] -> Glycerol 3-phosphate [mitochondria] | several | - | - | -
GLYt2m: Glycine mitochondrial transport via proton symport | Glycine [cytosol] + H+ [cytosol] <-> Glycine [mitochondria] + H+ [mitochondria] | several | - | - | -
GSNt2m: Guanosine mitochondrial transport via proton symport | Guanosine [cytosol] + H+ [cytosol] <-> Guanosine [mitochondria] + H+ [mitochondria] | several | - | - | -
GTPt2m: GTPGDP translocase  mitochondrial  electroneutral | GDP [mitochondria] + GTP [cytosol] + H+ [cytosol] -> GDP [cytosol] + GTP [mitochondria] + H+ [mitochondria] | several | - | GGC1 [YDL198C] | -
GUAtm: Guanine mitochondrial transport via diffusion | Guanine [cytosol] <-> Guanine [mitochondria] | several | - | - | -
H2Otm: H2O transport  mitochondrial | H2O [cytosol] <-> H2O [mitochondria] | several | - | - | -
HEXDPtm: All trans hexaprenyl diphosphate transport  mitochondrial | All trans Hexaprenyl diphosphate [cytosol] <-> All trans Hexaprenyl diphosphate [mitochondria] | several | - | - | -
HISt2m: Histidine mitochondrial transport via proton symport | H+ [mitochondria] + L-Histidine [mitochondria] <-> H+ [cytosol] + L-Histidine [cytosol] | several | - | - | -
HMGCOAtm: Hydroxymethylglutaryl CoA reversible mitochondrial transport | Hydroxymethylglutaryl CoA [cytosol] <-> Hydroxymethylglutaryl CoA [mitochondria] | several | - | - | -
IAMOHtm: Isoamyl alcohol transport  mitochondrial | Isoamyl alcohol [cytosol] <-> Isoamyl alcohol [mitochondria] | several | - | - | -
IBUTOHtm: Isobutyl alcohol transport  mitochondrial | Isobutyl alcohol [cytosol] <-> Isobutyl alcohol [mitochondria] | several | - | - | -
ID3ACALDtm: Indole 3 acetaldehyde mitochondrial transport via diffusion | Indole 3 acetaldehyde [cytosol] <-> Indole 3 acetaldehyde [mitochondria] | several | - | - | -
ILEtmi: Isoleucine transport from mitochondria to cytosol | L-Isoleucine [mitochondria] -> L-Isoleucine [cytosol] | several | - | - | -
IND3ACtm: Indole 3 acetate mitochondrial transport via diffusion | Indole 3 acetate [cytosol] <-> Indole 3 acetate [mitochondria] | several | - | - | -
IND3ETHtm: Tryptophol transport  mitochondrial | Indole 3 ethanol [cytosol] <-> Indole 3 ethanol [mitochondria] | several | - | - | -
IPDPtm: Isopentenyl diphosphate transport  mitochondrial | Isopentenyl diphosphate [cytosol] <-> Isopentenyl diphosphate [mitochondria] | several | - | - | -
LYSt2m: Lysine mitochondrial transport via proton symport | H+ [cytosol] + L-Lysine [cytosol] <-> H+ [mitochondria] + L-Lysine [mitochondria] | several | - | - | -
L_LACtm: L lactate transport  mitochondrial | H+ [cytosol] + L-Lactate [cytosol] <-> H+ [mitochondria] + L-Lactate [mitochondria] | several | - | - | -
METt2m: Methionine mitochondrial transport via proton symport | H+ [mitochondria] + L-Methionine [mitochondria] <-> H+ [cytosol] + L-Methionine [cytosol] | several | - | - | -
NH4tm: NH3 mitochondrial transport | Ammonium [cytosol] <-> Ammonium [mitochondria] | several | - | - | -
NMNt2m: NMN mitochondrial transport via proton symport | H+ [cytosol] + NMN [cytosol] <-> H+ [mitochondria] + NMN [mitochondria] | several | - | - | -
O2tm: O2 transport  diffusion | O2 [cytosol] <-> O2 [mitochondria] | several | - | - | -
OAAt2m: Oxaloacetate transport  mitochondrial | H+ [cytosol] + Oxaloacetate [cytosol] <-> H+ [mitochondria] + Oxaloacetate [mitochondria] | several | - | OAC1 [YKL120W] | -
ORNt3m: Ornithine mitochondrial transport via proton antiport | H+ [cytosol] + Ornithine [mitochondria] <-> H+ [mitochondria] + Ornithine [cytosol] | several | - | ORT1 [YOR130C] | -
OXO2Ctm: 2 oxodicarboylate transporter  mitochondrial | 2-Oxoglutarate [mitochondria] + Oxaloglutarate [cytosol] <-> 2-Oxoglutarate [cytosol] + Oxaloglutarate [mitochondria] | several | - | ODC1 [YPL134C] or ODC2 [YOR222W] | -
PACALDtm: Phenylacetaldehyde transport  mitochondrial | Phenylacetaldehyde [cytosol] <-> Phenylacetaldehyde [mitochondria] | several | - | - | -
PAN4Ptm: Panthetheine 4  phosphate reversible mitochondrial transport | Pantetheine 4'-phosphate [cytosol] <-> Pantetheine 4'-phosphate [mitochondria] | several | - | - | -
PANTtm: Pantothenate mitochondrial transport | (R)-Pantoate [cytosol] <-> (R)-Pantoate [mitochondria] | several | - | - | -
PAPtm: Adenosine 3  5  bisphosphate mitochondrial transport | Adenosine 3',5'-bisphosphate [cytosol] <-> Adenosine 3',5'-bisphosphate [mitochondria] | several | - | - | -
PAtm_SC: Phosphatidate reversible transport  mitochondrial  yeast specific | Phosphatidate yeast specific [cytosol] <-> Phosphatidate yeast specific [mitochondria] | several | - | - | -
PENDPtm: All trans Pentaprenyl diphosphate transport  mitochondrial | All trans Pentaprenyl diphosphate [cytosol] <-> All trans Pentaprenyl diphosphate [mitochondria] | several | - | - | -
PEtm_SC: Phosphatidylethanolamine mitochondrial transport  yeast specific | Phosphatidylethanolamine yeast specific [cytosol] <-> Phosphatidylethanolamine yeast specific [mitochondria] | several | - | - | -
PHEt2m: Phenylalanine mitochondrial transport via proton symport | H+ [mitochondria] + L-Phenylalanine [mitochondria] <-> H+ [cytosol] + L-Phenylalanine [cytosol] | several | - | - | -
PIt2m: Phosphate transporter  mitochondrial | H+ [cytosol] + Phosphate [cytosol] <-> H+ [mitochondria] + Phosphate [mitochondria] | several | - | MIR1 [YJR077C] | -
PROtm: L proline transport  mitochondrial | L-Proline [cytosol] <-> L-Proline [mitochondria] | several | - | - | -
PRPPtm: PRPP reversible transport  mitochondrial | 5-Phospho-alpha-D-ribose 1-diphosphate [cytosol] <-> 5-Phospho-alpha-D-ribose 1-diphosphate [mitochondria] | several | - | - | -
PStm_SC: Phosphatidylserine mitochondrial  transport  yeast specific | Phosphatidylserine yeast specific [cytosol] <-> Phosphatidylserine yeast specific [mitochondria] | several | - | - | -
QULNtm: Quinolinate reversible mitochondrial transport | Quinolinate [cytosol] <-> Quinolinate [mitochondria] | several | - | - | -
RIBFLVtm: Riboflavin reversible mitochondrial transport | Riboflavin [cytosol] <-> Riboflavin [mitochondria] | several | - | - | -
SERt2m: Serine mitochondrial transport via proton symport | H+ [cytosol] + L-Serine [cytosol] <-> H+ [mitochondria] + L-Serine [mitochondria] | several | - | - | -
THMPPt2m: Thiamine diphosphate transport  mitochondria | Thiamine diphosphate [cytosol] -> Thiamine diphosphate [mitochondria] | several | - | TPC1 [YGR096W] | -
THRt2m: Threonine mitochondrial transport via proton symport | H+ [cytosol] + L-Threonine [cytosol] <-> H+ [mitochondria] + L-Threonine [mitochondria] | several | - | - | -
TRPt2m: Tryptophan mitochondrial transport via proton symport | H+ [cytosol] + L-Tryptophan [cytosol] <-> H+ [mitochondria] + L-Tryptophan [mitochondria] | several | - | - | -
TYRt2m: Tyrosine mitochondrial transport via proton symport | H+ [cytosol] + L-Tyrosine [cytosol] <-> H+ [mitochondria] + L-Tyrosine [mitochondria] | several | - | - | -
UTPtm: UTPUMP antiport | 2 H+ [cytosol] + UMP [mitochondria] + UTP [cytosol] -> 2 H+ [mitochondria] + UMP [cytosol] + UTP [mitochondria] | several | - | RIM2 [YBR192W] | -
VALt2m: Valine reversible mitochondrial transport via proton symport | H+ [cytosol] + L-Valine [cytosol] <-> H+ [mitochondria] + L-Valine [mitochondria] | several | - | - | -
ASPGLU2m: Aspartate glutamate transporter | L-Aspartate [mitochondria] + L-Glutamate [cytosol] -> L-Aspartate [cytosol] + L-Glutamate [mitochondria] | several | - | AGC1 [YPR021C] | -
ASPt2m: Aspartate mitochondrial transport via proton symport | L-Aspartate [cytosol] + H+ [cytosol] <-> L-Aspartate [mitochondria] + H+ [mitochondria] | several | - | - | -
FE2utm: Iron  II  uptake  mitochondrial | Fe2+ [cytosol] -> Fe2+ [mitochondria] | several | - | - | -
FEtm: Iron  II  transport | Fe2+ [mitochondria] -> Fe2+ [cytosol] | several | - | - | -
FRDcm: Fumarate reductase  cytosolicmitochondrial | FADH2 [mitochondria] + Fumarate [cytosol] -> FAD [mitochondria] + Succinate [cytosol] | several | 1.3.5.1, 1.3.99.1 | FRD1 [YEL047C] | -
SUCCtm: Succinate transport  mitochondrial | Phosphate [mitochondria] + Succinate [cytosol] -> Phosphate [cytosol] + Succinate [mitochondria] | several | - | DIC1 [YLR348C] | -
SUCFUMtm: Succinate fumarate transport  mitochondrial | Fumarate [mitochondria] + Succinate [cytosol] -> Fumarate [cytosol] + Succinate [mitochondria] | several | - | SFC1 [YJR095W] or DIC1 [YLR348C] | -

Genes: PET8, AGC1, PET9, AAC3, AAC1, CTP1, LEU5, CRC1, RIM2, FLX1, FRD1, GGC1, DIC1, OAC1, ORT1, ODC1, ODC2, MIR1, PIC2, SFC1, TPC1